Methionine Salvage in an organism or community that the file does not name
Subsystem of MM130.1 (migp11/consistency-analysis), a genome-scale metabolic model of an organism or community that the file does not name. It holds 6 reactions and 1 gene.

reaction | equation | compartment | EC | gene rule | PMID
rxn01022: 5'-Methylthioadenosine:orthophosphate | H+ + 5-Methylthioadenosine + Phosphate <-> methylthioribose-1-phosphate + Adenine | cytosol | 2.4.2.28 | GENE | -
rxn02894: ATP:S5-methyl-5-thio-D-ribose 1-phosphotransferase | ATP + 5-Methylthio-D-ribose <-> ADP + methylthioribose-1-phosphate | cytosol | 2.7.1.100 | GENE | -
rxn03057: 5-Methylthio-5-deoxy-D-ribose-1-phosphate ketol-isomerase | methylthioribose-1-phosphate -> methylthioribulose-1-phosphate | cytosol | 5.3.1.23 | GENE | -
rxn05104: S-Methyl-5-thio-D-ribulose-1-phosphate hydro-lyase | methylthioribulose-1-phosphate -> H2O + 2,3-diketo5-methylthio-1-phosphopentane | cytosol | 4.2.1.109 | GENE | -
rxn05092: 1,2-dihydroxy-5-(methylthio)pent-1-en-3-one:oxygen oxidoreductase | O2 + 1,2-dihydroxy-3-keto-5-methylthiopentene -> 4-methylthio 2-oxobutyrate + Formate + H+ | cytosol | 1.13.11.54 | GENE | -
rxn05108: 2-keto-4-methylthiobutyrate transamination | 4-methylthio 2-oxobutyrate + DL-Glutaminic acid -> 2-Oxoglutarate + 2-Amino-4-(methylthio)butyric acid | cytosol | 2.6.1.5 | GENE | -